A KEGG organism pathway
Organism: Mustela putorius furo (domestic ferret) (Eukaryotes > Animals > Mammals > Carnivora) (part 3 of 14)
Derived from the reference map by orthology, which does not show that the pathway is active here.

Reaction sequence 14
7. (GlcN)1 (Ino(acyl)-P)1 (Man)2 (EtN)1 (P)1 <=> (GlcN)1 (Ino(acyl)-P)1 (Man)3 (EtN)1 (P)1. Dolichyl phosphate D-mannose + G00148 <=> Dolichyl phosphate + G00149 (R05922, EC 2.4.1.-). Catalysed by GPI mannosyltransferase 3: PIGB (101685702).
8. (GlcN)1 (Ino(acyl)-P)1 (Man)3 (EtN)1 (P)1 <=> (GlcN)1 (Ino(acyl)-P)1 (Man)3 (EtN)2 (P)2. Phosphatidylethanolamine + G00149 <=> 1,2-Diacyl-sn-glycerol + G13044 (R08107, EC 2.7.-.-). Catalysed by GPI ethanolamine phosphate transferase 2/3 subunit F: PIGF (101681243); GPI ethanolamine phosphate transferase 3 subunit O: PIGO (101693818).
9. (GlcN)1 (Ino(acyl)-P)1 (Man)3 (EtN)2 (P)2 <=> (GlcN)1 (Ino(acyl)-P)1 (Man)3 (EtN)3 (P)3. Phosphatidylethanolamine + G13044 <=> 1,2-Diacyl-sn-glycerol + G13152 (R12702, EC 2.7.-.-). Catalysed by GPI ethanolamine phosphate transferase 2/3 subunit F: PIGF; ethanolamine phosphate transferase 2 subunit G: PIGG (101684409).

Reaction sequence 15
1. Oxaloacetate <=> Phosphoenolpyruvate. GTP + Oxaloacetate <=> GDP + Phosphoenolpyruvate + CO2 (R00431, EC 4.1.1.32). Catalysed by phosphoenolpyruvate carboxykinase (GTP): PCK1 (101687534), PCK2 (101693939). Alternatively: ITP + Oxaloacetate <=> IDP + Phosphoenolpyruvate + CO2 (R00726, EC 4.1.1.32). Catalysed by phosphoenolpyruvate carboxykinase (GTP): PCK1, PCK2.
2. Phosphoenolpyruvate <=> 2-Phospho-D-glycerate. Reaction R00658 (ENO3, ENO2, ENO1, ENO4), as in step 9 of reaction sequence 8.
3. 2-Phospho-D-glycerate <=> 3-Phospho-D-glycerate. Reaction R01518 (PGAM1, PGAM2, BPGM), as in step 8 of reaction sequence 8.
4. 3-Phospho-D-glycerate <=> 3-Phospho-D-glyceroyl phosphate. Reaction R01512 (PGK1, PGK2), as in step 7 of reaction sequence 8.
5. 3-Phospho-D-glyceroyl phosphate <=> D-Glyceraldehyde 3-phosphate. Reaction R01061 (101678240, 101689872, 101690244, GAPDH, GAPDHS), as in step 6 of reaction sequence 8.
6. D-Glyceraldehyde 3-phosphate <=> Glycerone phosphate. Reaction R01015 (TPI1), as in step 5 of reaction sequence 8.
7. Glycerone phosphate + D-Glyceraldehyde 3-phosphate <=> D-Fructose 1,6-bisphosphate. Reaction R01068 (ALDOB, ALDOA, ALDOC), as in step 4 of reaction sequence 8.
8. D-Fructose 1,6-bisphosphate <=> D-Fructose 6-phosphate. D-Fructose 1,6-bisphosphate + H2O <=> D-Fructose 6-phosphate + Orthophosphate (R00762, EC 3.1.3.11). Catalysed by fructose-1,6-bisphosphatase I: FBP2 (101677003), FBP1 (101677302).

Reaction sequence 16
1. UDP-glucose <=> UDP-glucuronate. UDP-glucose + H2O + 2 NAD+ <=> UDP-glucuronate + 2 NADH + 2 H+ (R00286, EC 1.1.1.22). Catalysed by UDPglucose 6-dehydrogenase: UGDH (101686502).
2. UDP-glucuronate <=> beta-D-Glucuronoside. UDP-glucuronate + ROH <=> UDP + beta-D-Glucuronoside (R01383, EC 2.4.1.17). Catalysed by glucuronosyltransferase: 101670318, 101674159, 101674734, 101675050, 101691729.
3. beta-D-Glucuronoside <=> D-Glucuronate. H2O + beta-D-Glucuronoside <=> D-Glucuronate + Alcohol (R01478, EC 3.2.1.31). Catalysed by beta-glucuronidase: GUSB (101685545); klotho: KL (101692126).
4. D-Glucuronate <=> L-Gulonate. L-Gulonate + NADP+ <=> D-Glucuronate + NADPH + H+ (R01481, EC 1.1.1.2). Catalysed by alcohol dehydrogenase (NADP+): AKR1A1 (101688596).
5. L-Gulonate <=> 3-Dehydro-L-gulonate. L-Gulonate + NAD+ <=> 3-Dehydro-L-gulonate + NADH + H+ (R02640, EC 1.1.1.45). Catalysed by L-gulonate 3-dehydrogenase: CRYL1 (101676898).
6. 3-Dehydro-L-gulonate <=> L-Xylulose. 3-Dehydro-L-gulonate <=> L-Xylulose + CO2 (R01905, EC 4.1.1.34). Catalysed by dehydro-L-gulonate decarboxylase: BKGD (101688598).
7. L-Xylulose <=> Xylitol. Xylitol + NADP+ <=> L-Xylulose + NADPH + H+ (R01904, EC 1.1.1.10). Catalysed by L-xylulose reductase: DCXR (106003339).
8. Xylitol <=> D-Xylulose. Xylitol + NAD+ <=> D-Xylulose + NADH + H+ (R01896, EC 1.1.1.14). Catalysed by L-iditol 2-dehydrogenase: SORD (101675591).
9. D-Xylulose <=> D-Xylulose 5-phosphate. ATP + D-Xylulose <=> ADP + D-Xylulose 5-phosphate (R01639, EC 2.7.1.17). Catalysed by xylulokinase: XYLB (101684451).

Reaction sequence 17
1. (GlcNAc)3 (Man)5 (Asn)1 <=> (GlcNAc)3 (Man)3 (Asn)1. G00013 + 2 H2O <=> G00014 + 2 alpha-D-Mannose (R05984, EC 3.2.1.114). Catalysed by alpha-mannosidase II: MAN2A2 (101673986), MAN2A1 (101676924).
2. (GlcNAc)3 (Man)3 (Asn)1 <=> (GlcNAc)4 (Man)3 (Asn)1. UDP-N-acetyl-D-glucosamine + G00014 <=> UDP + G00015 (R05985, EC 2.4.1.143). Catalysed by alpha-1,6-mannosyl-glycoprotein beta-1,2-N-acetylglucosaminyltransferase: MGAT2 (101671265).
3. (GlcNAc)4 (Man)3 (Asn)1 <=> (GlcNAc)5 (Man)3 (Asn)1. UDP-N-acetyl-D-glucosamine + G00015 <=> UDP + G00019 (R05986, EC 2.4.1.144). Catalysed by beta-1,4-mannosyl-glycoprotein beta-1,4-N-acetylglucosaminyltransferase: MGAT3 (101678616).
4. From the product of step 2: (GlcNAc)4 (Man)3 (Asn)1 <=> (GlcNAc)5 (Man)3 (Asn)1. UDP-N-acetyl-D-glucosamine + G00015 <=> UDP + G00020 (R05987, EC 2.4.1.145). Catalysed by alpha-1,3-mannosylglycoprotein beta-1,4-N-acetylglucosaminyltransferase A/B: MGAT4A (101675202), MGAT4B (101681358), MGAT4D (101686334).
5. (GlcNAc)5 (Man)3 (Asn)1 <=> (GlcNAc)6 (Man)3 (Asn)1. UDP-N-acetyl-D-glucosamine + G00020 <=> UDP + G00021 (R05991, EC 2.4.1.155). Catalysed by alpha-1,3(6)-mannosylglycoprotein beta-1,6-N-acetyl-glucosaminyltransferase: MGAT5 (101682188); mannosyl alpha-1,6-glycoprotein beta-1,6-N-acetyl-glucosaminyltransferase, isozyme B: MGAT5B (101682955).
6. (GlcNAc)6 (Man)3 (Asn)1 <=> (GlcNAc)7 (Man)3 (Asn)1. UDP-N-acetyl-D-glucosamine + G00021 <=> UDP + G00022 (R05992, EC 2.4.1.201). Catalysed by alpha-1,3-mannosylglycoprotein beta-1,4-N-acetylglucosaminyltransferase C: MGAT4C (101692691).
7. From the product of step 2: (GlcNAc)4 (Man)3 (Asn)1 <=> Core fucose. GDP-L-fucose + G00015 <=> GDP + Core fucose (R05988, EC 2.4.1.68). Catalysed by glycoprotein 6-alpha-L-fucosyltransferase: FUT8 (101683808).
8. Core fucose <=> (Gal)2 (GlcNAc)4 (LFuc)1 (Man)3 (Asn)1. 2 UDP-D-galactose + Core fucose <=> 2 UDP + G00017 (R05989, EC 2.4.1.38). Catalysed by beta-1,4-galactosyltransferase 1: B4GALT1 (101693610); beta-1,4-galactosyltransferase 2: B4GALT2 (101682229); beta-1,4-galactosyltransferase 3: B4GALT3 (101673173), 101674375.
9. (Gal)2 (GlcNAc)4 (LFuc)1 (Man)3 (Asn)1 <=> DS 3. 2 CMP-N-acetylneuraminate + G00017 <=> 2 CMP + DS 3 (R05990, EC 2.4.3.1). Catalysed by beta-galactoside alpha-2,6-sialyltransferase (sialyltransferase 1): ST6GAL1 (101672771).

Reaction sequence 18
1. AMP <=> IMP. AMP + H2O <=> IMP + Ammonia (R00181, EC 3.5.4.6). Catalysed by AMP deaminase: AMPD3 (101678350), AMPD1 (101681682), AMPD2 (101692777).
2. IMP <=> Inosine. IMP + H2O <=> Inosine + Orthophosphate (R01126, EC 3.1.3.5). Catalysed by 5'-nucleotidase: NT5C2 (101669988), NT5C1B (101673348), NT5M (101680955), NT5C (101689377), NT5C1A (101693145); 5'-nucleotidase: NT5E (101672519).
3. From the substrate of step 1: AMP <=> Adenosine. AMP + H2O <=> Adenosine + Orthophosphate (R00183, EC 3.1.3.5). Catalysed by 5'-nucleotidase: NT5C2, NT5C1B, NT5M, NT5C, NT5C1A; 5'-nucleotidase: NT5E.
4. Adenosine <=> Inosine. Adenosine + H2O <=> Inosine + Ammonia (R01560, EC 3.5.4.4). Catalysed by adenosine deaminase: ADA (101672777); purine-nucleoside/S-methyl-5'-thioadenosine phosphorylase / adenosine deaminase: LACC1; adenosine deaminase CECR1: ADA2 (101682867).
5. Inosine <=> Hypoxanthine. Inosine + Orthophosphate <=> Hypoxanthine + alpha-D-Ribose 1-phosphate (R01863, EC 2.4.2.1). Catalysed by purine-nucleoside phosphorylase: PNP (101692062); purine-nucleoside/S-methyl-5'-thioadenosine phosphorylase / adenosine deaminase: LACC1.
6. Hypoxanthine <=> Xanthine. Hypoxanthine + NAD+ + H2O <=> Xanthine + NADH + H+ (R01768, EC 1.17.1.4). Catalysed by xanthine dehydrogenase/oxidase: XDH (101682887). Alternatively: Hypoxanthine + Oxygen + H2O <=> Xanthine + Hydrogen peroxide (R01769, EC 1.17.3.2). Catalysed by xanthine dehydrogenase/oxidase: XDH.
7. Xanthine <=> Urate. Xanthine + NAD+ + H2O <=> Urate + NADH + H+ (R02103, EC 1.17.1.4). Catalysed by xanthine dehydrogenase/oxidase: XDH. Alternatively: Xanthine + H2O + Oxygen <=> Urate + Hydrogen peroxide (R02107, EC 1.17.3.2). Catalysed by xanthine dehydrogenase/oxidase: XDH.

Reaction sequence 19
1. ADP <=> dADP. dADP + Thioredoxin disulfide + H2O <=> Thioredoxin + ADP (R02017, EC 1.17.4.1). Catalysed by ribonucleoside-diphosphate reductase subunit M1: RRM1 (101687386); ribonucleoside-diphosphate reductase subunit M2: RRM2 (101683730), RRM2B (101684665).
2. dADP <=> dATP. ATP + dADP <=> ADP + dATP (R01137, EC 2.7.4.6). Catalysed by nucleoside-diphosphate kinase: NME7 (101670739), NME2 (101672565), NME6 (101676537), NME3 (101691118), NME4 (101694380), NME1 (106003408); adenylate/nucleoside-diphosphate kinase: AK9 (101692045).
3. New starting compound: GDP <=> dGDP. dGDP + Thioredoxin disulfide + H2O <=> GDP + Thioredoxin (R02019, EC 1.17.4.1). Catalysed by ribonucleoside-diphosphate reductase subunit M1: RRM1; ribonucleoside-diphosphate reductase subunit M2: RRM2, RRM2B.
4. dGDP <=> dGTP. ATP + dGDP <=> ADP + dGTP (R01857, EC 2.7.4.6). Catalysed by nucleoside-diphosphate kinase: NME7, NME2, NME6, NME3, NME4, NME1; adenylate/nucleoside-diphosphate kinase: AK9.
5. New starting compound: CDP <=> dCDP. dCDP + Thioredoxin disulfide + H2O <=> Thioredoxin + CDP (R02024, EC 1.17.4.1). Catalysed by ribonucleoside-diphosphate reductase subunit M1: RRM1; ribonucleoside-diphosphate reductase subunit M2: RRM2, RRM2B.
6. dCDP <=> dCTP. ATP + dCDP <=> ADP + dCTP (R02326, EC 2.7.4.6). Catalysed by nucleoside-diphosphate kinase: NME7, NME2, NME6, NME3, NME4, NME1; adenylate/nucleoside-diphosphate kinase: AK9.
7. New starting compound: UDP <=> dUDP. dUDP + Thioredoxin disulfide + H2O <=> Thioredoxin + UDP (R02018, EC 1.17.4.1). Catalysed by ribonucleoside-diphosphate reductase subunit M1: RRM1; ribonucleoside-diphosphate reductase subunit M2: RRM2, RRM2B.
8. dUDP <=> dUTP. ATP + dUDP <=> ADP + dUTP (R02331, EC 2.7.4.6). Catalysed by nucleoside-diphosphate kinase: NME7, NME2, NME6, NME3, NME4, NME1; adenylate/nucleoside-diphosphate kinase: AK9.

Reaction sequence 20 (genes listed for only part of it)
1. Heparan sulfate <=> (GlcA)2 (GlcN)1 (GlcNAc)1 (LIdoA)1 (S)4. Heparan sulfate + H2O <=> Heparan sulfate + G13034 (R07811, EC 3.2.1.166, 3.2.1.-). Catalysed by heparanase: HPSE (101688281); heparanase 2: HPSE2 (101685588).
2. (GlcA)2 (GlcN)1 (GlcNAc)1 (LIdoA)1 (S)4 <=> (GlcA)2 (GlcN)1 (GlcNAc)1 (LIdoA)1 (S)3. G13034 + H2O <=> G13035 + Sulfate (R07812, EC 3.1.6.13). Catalysed by iduronate 2-sulfatase: IDS (101690645).
3. (GlcA)2 (GlcN)1 (GlcNAc)1 (LIdoA)1 (S)3 <=> (GlcA)2 (GlcN)1 (GlcNAc)1 (S)3. G13035 + H2O <=> G13036 + L-Iduronic acid (R07813, EC 3.2.1.76). Catalysed by L-iduronidase: IDUA (101677077).
4. (GlcA)2 (GlcN)1 (GlcNAc)1 (S)3 <=> (GlcA)2 (GlcN)1 (GlcNAc)1 (S)2. G13036 + H2O <=> G13037 + Sulfate (R07814, EC 3.10.1.1). Catalysed by N-sulfoglucosamine sulfohydrolase: SGSH (101688920).
5. (GlcA)2 (GlcN)1 (GlcNAc)1 (S)2 <=> (GlcA)2 (GlcNAc)2 (S)2. Acetyl-CoA + G13037 <=> CoA + G13038 (R07815, EC 2.3.1.78). Catalysed by heparan-alpha-glucosaminide N-acetyltransferase: HGSNAT (101692240).
6. (GlcA)2 (GlcNAc)2 (S)2 <=> (GlcA)2 (GlcNAc)1 (S)2. G13038 + H2O <=> G13039 + N-Acetyl-D-glucosamine (R07816, EC 3.2.1.50). Catalysed by alpha-N-acetylglucosaminidase: NAGLU (101689110).
7. (GlcA)2 (GlcNAc)1 (S)2 <=> (GlcA)2 (GlcNAc)1 (S)1. Reaction R07817. No gene is listed for this step.
8. (GlcA)2 (GlcNAc)1 (S)1 <=> (GlcA)1 (GlcNAc)1 (S)1. G13040 + H2O <=> G09660 + D-Glucuronate (R07818, EC 3.2.1.31). Catalysed by beta-glucuronidase: GUSB.
9. (GlcA)1 (GlcNAc)1 (S)1 <=> (GlcA)1 (GlcNAc)1. G09660 + H2O <=> G02632 + Sulfate (R07819, EC 3.1.6.14). Catalysed by N-acetylglucosamine-6-sulfatase: GNS (101689983).

Reaction sequence 21
1. (6Z,9Z,12Z,15Z,18Z,21Z)-Tetracosahexaenoyl-CoA => (2E,6Z,9Z,12Z,15Z,18Z,21Z)-Tetracosaheptaenoyl-CoA. (6Z,9Z,12Z,15Z,18Z,21Z)-Tetracosahexaenoyl-CoA + Oxygen <=> (2E,6Z,9Z,12Z,15Z,18Z,21Z)-Tetracosaheptaenoyl-CoA + Hydrogen peroxide (R07934, EC 1.3.3.6). Catalysed by acyl-CoA oxidase: ACOX1, ACOX3.
2. (2E,6Z,9Z,12Z,15Z,18Z,21Z)-Tetracosaheptaenoyl-CoA => (3R,6Z,9Z,12Z,15Z,18Z,21Z)-3-Hydroxytetracosahexaenoyl-CoA. (3R,6Z,9Z,12Z,15Z,18Z,21Z)-3-Hydroxytetracosahexaenoyl-CoA <=> (2E,6Z,9Z,12Z,15Z,18Z,21Z)-Tetracosaheptaenoyl-CoA + H2O (R07935, EC 4.2.1.119). Catalysed by (3R)-3-hydroxyacyl-CoA dehydrogenase / 3a,7a,12a-trihydroxy-5b-cholest-24-enoyl-CoA hydratase / enoyl-CoA hydratase 2: HSD17B4 (101683185).
3. (3R,6Z,9Z,12Z,15Z,18Z,21Z)-3-Hydroxytetracosahexaenoyl-CoA => (6Z,9Z,12Z,15Z,18Z,21Z)-3-Oxotetracosahexaenoyl-CoA. (3R,6Z,9Z,12Z,15Z,18Z,21Z)-3-Hydroxytetracosahexaenoyl-CoA + NAD+ <=> (6Z,9Z,12Z,15Z,18Z,21Z)-3-Oxotetracosahexaenoyl-CoA + NADH + H+ (R07936, EC 1.1.1.-). Catalysed by (3R)-3-hydroxyacyl-CoA dehydrogenase / 3a,7a,12a-trihydroxy-5b-cholest-24-enoyl-CoA hydratase / enoyl-CoA hydratase 2: HSD17B4.
4. (6Z,9Z,12Z,15Z,18Z,21Z)-3-Oxotetracosahexaenoyl-CoA => (4Z,7Z,10Z,13Z,16Z,19Z)-Docosahexaenoyl-CoA. (4Z,7Z,10Z,13Z,16Z,19Z)-Docosahexaenoyl-CoA + Acetyl-CoA <=> CoA + (6Z,9Z,12Z,15Z,18Z,21Z)-3-Oxotetracosahexaenoyl-CoA (R07937, EC 2.3.1.16, 2.3.1.176). Catalysed by acetyl-CoA acyltransferase 1: ACAA1; sterol carrier protein 2: SCP2 (101683759).
5. New starting compound: (6Z,9Z,12Z,15Z,18Z)-Tetracosapentaenoyl-CoA => (2E,6Z,9Z,12Z,15Z,18Z)-Tetracosahexaenoyl-CoA. (6Z,9Z,12Z,15Z,18Z)-Tetracosapentaenoyl-CoA + Oxygen <=> (2E,6Z,9Z,12Z,15Z,18Z)-Tetracosahexaenoyl-CoA + Hydrogen peroxide (R07950, EC 1.3.3.6). Catalysed by acyl-CoA oxidase: ACOX1, ACOX3.
6. (2E,6Z,9Z,12Z,15Z,18Z)-Tetracosahexaenoyl-CoA => (3R,6Z,9Z,12Z,15Z,18Z)-3-Hydroxytetracosapentaenoyl-CoA. (3R,6Z,9Z,12Z,15Z,18Z)-3-Hydroxytetracosapentaenoyl-CoA <=> (2E,6Z,9Z,12Z,15Z,18Z)-Tetracosahexaenoyl-CoA + H2O (R07951, EC 4.2.1.119). Catalysed by (3R)-3-hydroxyacyl-CoA dehydrogenase / 3a,7a,12a-trihydroxy-5b-cholest-24-enoyl-CoA hydratase / enoyl-CoA hydratase 2: HSD17B4.
7. (3R,6Z,9Z,12Z,15Z,18Z)-3-Hydroxytetracosapentaenoyl-CoA => (6Z,9Z,12Z,15Z,18Z)-3-Oxotetracosapentaenoyl-CoA. (3R,6Z,9Z,12Z,15Z,18Z)-3-Hydroxytetracosapentaenoyl-CoA + NAD+ <=> (6Z,9Z,12Z,15Z,18Z)-3-Oxotetracosapentaenoyl-CoA + NADH + H+ (R07952, EC 1.1.1.-). Catalysed by (3R)-3-hydroxyacyl-CoA dehydrogenase / 3a,7a,12a-trihydroxy-5b-cholest-24-enoyl-CoA hydratase / enoyl-CoA hydratase 2: HSD17B4.
8. (6Z,9Z,12Z,15Z,18Z)-3-Oxotetracosapentaenoyl-CoA => (4Z,7Z,10Z,13Z,16Z)-Docosapentaenoyl-CoA. (4Z,7Z,10Z,13Z,16Z)-Docosapentaenoyl-CoA + Acetyl-CoA <=> CoA + (6Z,9Z,12Z,15Z,18Z)-3-Oxotetracosapentaenoyl-CoA (R07953, EC 2.3.1.16, 2.3.1.176). Catalysed by acetyl-CoA acyltransferase 1: ACAA1; sterol carrier protein 2: SCP2.

Reaction sequence 22
1. Glycine <=> 5-Aminolevulinate. Succinyl-CoA + Glycine <=> 5-Aminolevulinate + CoA + CO2 (R00830, EC 2.3.1.37). Catalysed by 5-aminolevulinate synthase: ALAS1 (101677013), ALAS2 (101692545).
2. 5-Aminolevulinate <=> Porphobilinogen. 2 5-Aminolevulinate <=> Porphobilinogen + 2 H2O (R00036, EC 4.2.1.24). Catalysed by porphobilinogen synthase: ALAD (101681772).
3. Porphobilinogen <=> Hydroxymethylbilane. 4 Porphobilinogen + H2O <=> Hydroxymethylbilane + 4 Ammonia (R00084, EC 2.5.1.61). Catalysed by hydroxymethylbilane synthase: HMBS (101691576).
4. Hydroxymethylbilane <=> Uroporphyrinogen III. Hydroxymethylbilane <=> Uroporphyrinogen III + H2O (R03165, EC 4.2.1.75). Catalysed by uroporphyrinogen-III synthase: UROS (101687121).
5. Uroporphyrinogen III <=> Coproporphyrinogen III. Uroporphyrinogen III <=> Coproporphyrinogen III + 4 CO2 (R03197, EC 4.1.1.37). Catalysed by uroporphyrinogen decarboxylase: UROD (101693796).
6. Coproporphyrinogen III <=> Protoporphyrinogen IX. Coproporphyrinogen III + Oxygen <=> Protoporphyrinogen IX + 2 CO2 + 2 H2O (R03220, EC 1.3.3.3). Catalysed by coproporphyrinogen III oxidase: CPOX (101681594).
7. Protoporphyrinogen IX <=> Protoporphyrin. Protoporphyrinogen IX + 3 Oxygen <=> Protoporphyrin + 3 Hydrogen peroxide (R03222, EC 1.3.3.4). Catalysed by protoporphyrinogen/coproporphyrinogen III oxidase: PPOX (101671732).
8. Protoporphyrin <=> Heme. Protoporphyrin + Fe2+ <=> Heme + 2 H+ (R00310, EC 4.98.1.1). Catalysed by protoporphyrin/coproporphyrin ferrochelatase: FECH (101684663).

Reaction sequence 23
1. (25S)-3alpha,7alpha,12alpha-Trihydroxy-5beta-cholestan-26-oyl-CoA <=> (24E)-3alpha,7alpha,12alpha-Trihydroxy-5beta-cholest-24-enoyl-CoA. (25S)-3alpha,7alpha,12alpha-Trihydroxy-5beta-cholestan-26-oyl-CoA + Acceptor <=> (24E)-3alpha,7alpha,12alpha-Trihydroxy-5beta-cholest-24-enoyl-CoA + Reduced acceptor (R08735, EC 1.17.99.3). Catalysed by 3alpha,7alpha,12alpha-trihydroxy-5beta-cholestanoyl-CoA 24-hydroxylase: ACOX2 (101687162).
2. (24E)-3alpha,7alpha,12alpha-Trihydroxy-5beta-cholest-24-enoyl-CoA <=> (24R,25R)-3alpha,7alpha,12alpha,24-Tetrahydroxy-5beta-cholestanoyl-CoA. (24R,25R)-3alpha,7alpha,12alpha,24-Tetrahydroxy-5beta-cholestanoyl-CoA <=> (24E)-3alpha,7alpha,12alpha-Trihydroxy-5beta-cholest-24-enoyl-CoA + H2O (R04813, EC 4.2.1.107). Catalysed by (3R)-3-hydroxyacyl-CoA dehydrogenase / 3a,7a,12a-trihydroxy-5b-cholest-24-enoyl-CoA hydratase / enoyl-CoA hydratase 2: HSD17B4.
3. (24R,25R)-3alpha,7alpha,12alpha,24-Tetrahydroxy-5beta-cholestanoyl-CoA <=> 3alpha,7alpha,12alpha-Trihydroxy-5beta-24-oxocholestanoyl-CoA. (24R,25R)-3alpha,7alpha,12alpha,24-Tetrahydroxy-5beta-cholestanoyl-CoA + NAD+ <=> 3alpha,7alpha,12alpha-Trihydroxy-5beta-24-oxocholestanoyl-CoA + NADH + H+ (R04812, EC 1.1.1.-). Catalysed by (3R)-3-hydroxyacyl-CoA dehydrogenase / 3a,7a,12a-trihydroxy-5b-cholest-24-enoyl-CoA hydratase / enoyl-CoA hydratase 2: HSD17B4.
4. 3alpha,7alpha,12alpha-Trihydroxy-5beta-24-oxocholestanoyl-CoA <=> Choloyl-CoA. Propanoyl-CoA + Choloyl-CoA <=> CoA + 3alpha,7alpha,12alpha-Trihydroxy-5beta-24-oxocholestanoyl-CoA (R03719, EC 2.3.1.176). Catalysed by sterol carrier protein 2: SCP2.
5. New starting compound: (25S)-3alpha,7alpha-Dihydroxy-5beta-cholestanoyl-CoA <=> (24E)-3alpha,7alpha-Dihydroxy-5beta-cholest-24-enoyl-CoA. (25S)-3alpha,7alpha-Dihydroxy-5beta-cholestanoyl-CoA + Acceptor <=> (24E)-3alpha,7alpha-Dihydroxy-5beta-cholest-24-enoyl-CoA + Reduced acceptor (R08740, EC 1.17.99.3). Catalysed by 3alpha,7alpha,12alpha-trihydroxy-5beta-cholestanoyl-CoA 24-hydroxylase: ACOX2.
6. (24E)-3alpha,7alpha-Dihydroxy-5beta-cholest-24-enoyl-CoA <=> (24R,25R)-3alpha,7alpha,24-Trihydroxy-5beta-cholestanoyl-CoA. (24E)-3alpha,7alpha-Dihydroxy-5beta-cholest-24-enoyl-CoA + H2O <=> (24R,25R)-3alpha,7alpha,24-Trihydroxy-5beta-cholestanoyl-CoA (R04809, EC 4.2.1.107). Catalysed by (3R)-3-hydroxyacyl-CoA dehydrogenase / 3a,7a,12a-trihydroxy-5b-cholest-24-enoyl-CoA hydratase / enoyl-CoA hydratase 2: HSD17B4.
7. (24R,25R)-3alpha,7alpha,24-Trihydroxy-5beta-cholestanoyl-CoA <=> 3alpha,7alpha-Dihydroxy-5beta-24-oxocholestanoyl-CoA. (24R,25R)-3alpha,7alpha,24-Trihydroxy-5beta-cholestanoyl-CoA + NAD+ <=> 3alpha,7alpha-Dihydroxy-5beta-24-oxocholestanoyl-CoA + NADH + H+ (R04810, EC 1.1.1.-). Catalysed by (3R)-3-hydroxyacyl-CoA dehydrogenase / 3a,7a,12a-trihydroxy-5b-cholest-24-enoyl-CoA hydratase / enoyl-CoA hydratase 2: HSD17B4.
8. 3alpha,7alpha-Dihydroxy-5beta-24-oxocholestanoyl-CoA <=> Chenodeoxycholoyl-CoA. Propanoyl-CoA + Chenodeoxycholoyl-CoA <=> CoA + 3alpha,7alpha-Dihydroxy-5beta-24-oxocholestanoyl-CoA (R04811, EC 2.3.1.176). Catalysed by sterol carrier protein 2: SCP2.

Reaction sequence 24
1. L-Tryptophan <=> L-Formylkynurenine. L-Tryptophan + Oxygen <=> L-Formylkynurenine (R00678, EC 1.13.11.11, 1.13.11.52). Catalysed by tryptophan 2,3-dioxygenase: TDO2 (101692787); indoleamine 2,3-dioxygenase: IDO1 (101672897), IDO2 (101674323).
2. L-Formylkynurenine <=> L-Kynurenine. L-Formylkynurenine + H2O <=> Formate + L-Kynurenine (R01959, EC 3.5.1.9). Catalysed by arylformamidase: AFMID (101694456).
3. L-Kynurenine <=> 3-Hydroxy-L-kynurenine. L-Kynurenine + Oxygen + NADPH + H+ <=> 3-Hydroxy-L-kynurenine + NADP+ + H2O (R01960, EC 1.14.13.9). Catalysed by kynurenine 3-monooxygenase: KMO (101673088).
4. 3-Hydroxy-L-kynurenine <=> 3-Hydroxyanthranilate. 3-Hydroxy-L-kynurenine + H2O <=> 3-Hydroxyanthranilate + L-Alanine (R02668, EC 3.7.1.3). Catalysed by kynureninase: KYNU (101692832).
5. 3-Hydroxyanthranilate <=> 2-Amino-3-carboxymuconate semialdehyde. 3-Hydroxyanthranilate + Oxygen <=> 2-Amino-3-carboxymuconate semialdehyde (R02665, EC 1.13.11.6). Catalysed by 3-hydroxyanthranilate 3,4-dioxygenase: HAAO (101675203).
6. 2-Amino-3-carboxymuconate semialdehyde <=> Quinolinate. Quinolinate + H2O <=> 2-Amino-3-carboxymuconate semialdehyde (R04293). Non-enzymatic.
7. Quinolinate <=> Nicotinate D-ribonucleotide. Nicotinate D-ribonucleotide + Diphosphate + CO2 <=> Quinolinate + 5-Phospho-alpha-D-ribose 1-diphosphate (R03348, EC 2.4.2.19). Catalysed by nicotinate-nucleotide pyrophosphorylase (carboxylating): QPRT (101678847).
8. Nicotinate D-ribonucleotide <=> Deamino-NAD+. ATP + Nicotinate D-ribonucleotide <=> Diphosphate + Deamino-NAD+ (R03005, EC 2.7.7.1, 2.7.7.18). Catalysed by nicotinamide mononucleotide adenylyltransferase: NMNAT3 (101679301), NMNAT1 (101682725), NMNAT2 (101684093).
9. Deamino-NAD+ <=> NAD+. ATP + Deamino-NAD+ + L-Glutamine + H2O <=> AMP + Diphosphate + NAD+ + L-Glutamate (R00257, EC 6.3.5.1). Catalysed by NAD+ synthase (glutamine-hydrolysing): NADSYN1 (101676726).

Reaction sequence 25
1. Pregnenolone <=> 17alpha-Hydroxypregnenolone. Pregnenolone + [Reduced NADPH---hemoprotein reductase] + Oxygen <=> 17alpha-Hydroxypregnenolone + [Oxidized NADPH---hemoprotein reductase] + H2O (R03783, EC 1.14.14.19). Catalysed by steroid 17alpha-monooxygenase / 17alpha-hydroxyprogesterone deacetylase: 101671806.
2. 17alpha-Hydroxypregnenolone <=> 17alpha-Hydroxyprogesterone. 17alpha-Hydroxypregnenolone + NAD+ <=> 17alpha-Hydroxyprogesterone + NADH + H+ (R03327, EC 1.1.1.145, 5.3.3.1). Catalysed by 3beta-hydroxy-Delta5-steroid dehydrogenase / steroid Delta-isomerase: 101680243.
3. 17alpha-Hydroxyprogesterone <=> 5alpha-Pregnan-17alpha-ol-3,20-dione. 5alpha-Pregnan-17alpha-ol-3,20-dione + NADP+ <=> 17alpha-Hydroxyprogesterone + NADPH + H+ (R13215, EC 1.3.1.22). Catalysed by 3-oxo-5-alpha-steroid 4-dehydrogenase 1: SRD5A1 (101675468).
4. 5alpha-Pregnan-17alpha-ol-3,20-dione <=> 5alpha-Pregnane-3alpha,17alpha-diol-20-one. 5alpha-Pregnan-17alpha-ol-3,20-dione + NADH + H+ <=> 5alpha-Pregnane-3alpha,17alpha-diol-20-one + NAD+ (R13216, EC 1.1.1.239). Catalysed by 17beta-estradiol 17-dehydrogenase / all-trans-retinol dehydrogenase (NAD+) / 3alpha(17beta)-hydroxysteroid dehydrogenase (NAD+): HSD17B6 (101672306).
5. 5alpha-Pregnane-3alpha,17alpha-diol-20-one <=> Androsterone. 5alpha-Pregnane-3alpha,17alpha-diol-20-one + [Reduced NADPH---hemoprotein reductase] + Oxygen <=> Androsterone + Acetate + [Oxidized NADPH---hemoprotein reductase] + H2O (R13218, EC 1.14.14.32). Catalysed by steroid 17alpha-monooxygenase / 17alpha-hydroxyprogesterone deacetylase: 101671806.
6. Androsterone <=> Androstan-3alpha,17beta-diol. Androstan-3alpha,17beta-diol + NAD+ <=> Androsterone + NADH + H+ (R13039, EC 1.1.1.51, 1.1.1.-). Catalysed by aldo-keto reductase family 1 member C3: 101678776; hydroxysteroid 17beta dehydrogenase 11: HSD17B11 (101676805). Alternatively: Androsterone + NADPH + H+ <=> Androstan-3alpha,17beta-diol + NADP+ (R13219, EC 1.1.1.51, 1.1.1.64). Catalysed by aldo-keto reductase family 1 member C3: 101678776; testosterone 17beta-dehydrogenase (NADP+): HSD17B3 (101682480).
7. Androstan-3alpha,17beta-diol <=> Dihydrotestosterone. Androstan-3alpha,17beta-diol + NAD+ <=> Dihydrotestosterone + NADH + H+ (R04330, EC 1.1.1.239, 1.1.1.-). Catalysed by 17beta-estradiol 17-dehydrogenase / all-trans-retinol dehydrogenase (NAD+) / 3alpha(17beta)-hydroxysteroid dehydrogenase (NAD+): HSD17B6; 11-cis-retinol dehydrogenase / 3alpha-hydroxysteroid dehydrogenase: RDH5 (101694013); retinol dehydrogenase / 3alpha-hydroxysteroid dehydrogenase: DHRS9 (101692007).

Reaction sequence 26 (genes listed for only part of it)
1. 4-Hydroxybenzoate + all-trans-Polyprenyl diphosphate <=> 4-Hydroxy-3-polyprenylbenzoate. all-trans-Polyprenyl diphosphate + 4-Hydroxybenzoate <=> 4-Hydroxy-3-polyprenylbenzoate + Diphosphate (R05000, EC 2.5.1.39). Catalysed by 4-hydroxybenzoate polyprenyltransferase: COQ2 (101689407).
2. 4-Hydroxy-3-polyprenylbenzoate <=> 3,4-Dihydroxy-5-polyprenylbenzoate. 4-Hydroxy-3-polyprenylbenzoate + 2 Reduced [2Fe-2S] ferredoxin + Oxygen + 2 H+ <=> 3,4-Dihydroxy-5-polyprenylbenzoate + 2 Oxidized [2Fe-2S] ferredoxin + H2O (R08770, EC 1.14.15.45). Catalysed by 4-hydroxy-3-polyprenylbenzoate 5-hydroxylase / 2-methoxy-6-polyprenylphenol 4-hydroxylase: COQ6 (101675245).
3. 3,4-Dihydroxy-5-polyprenylbenzoate <=> 3-Methoxy-4-hydroxy-5-polyprenylbenzoate. 3,4-Dihydroxy-5-polyprenylbenzoate + S-Adenosyl-L-methionine <=> 3-Methoxy-4-hydroxy-5-polyprenylbenzoate + S-Adenosyl-L-homocysteine (R08771, EC 2.1.1.114). Catalysed by polyprenyldihydroxybenzoate methyltransferase / 3-demethylubiquinol 3-O-methyltransferase: COQ3 (101690789).
4. 3-Methoxy-4-hydroxy-5-polyprenylbenzoate <=> 2-Polyprenyl-6-methoxyphenol. 3-Methoxy-4-hydroxy-5-polyprenylbenzoate <=> 2-Polyprenyl-6-methoxyphenol + CO2 (R08772, EC 4.1.1.130). Catalysed by 4-hydroxy-3-methoxy-5-polyprenylbenzoate decarboxylase: COQ4 (101689511).
5. 2-Polyprenyl-6-methoxyphenol <=> 2-Methoxy-6-all-trans-polyprenyl-1,4-benzoquinol. 2-Polyprenyl-6-methoxyphenol + 2 Reduced [2Fe-2S] ferredoxin + Oxygen + 2 H+ <=> 2-Methoxy-6-all-trans-polyprenyl-1,4-benzoquinol + 2 Oxidized [2Fe-2S] ferredoxin + H2O (R13426, EC 1.14.15.46). Catalysed by 4-hydroxy-3-polyprenylbenzoate 5-hydroxylase / 2-methoxy-6-polyprenylphenol 4-hydroxylase: COQ6.
6. 2-Methoxy-6-all-trans-polyprenyl-1,4-benzoquinol <=> 5-Methoxy-2-methyl-3-(all-trans-polyprenyl)benzene-1,4-diol. S-Adenosyl-L-methionine + 2-Methoxy-6-all-trans-polyprenyl-1,4-benzoquinol <=> S-Adenosyl-L-homocysteine + 5-Methoxy-2-methyl-3-(all-trans-polyprenyl)benzene-1,4-diol (R09737, EC 2.1.1.201). Catalysed by 2-methoxy-6-polyprenyl-1,4-benzoquinol methylase: COQ5 (101681049).
7. 5-Methoxy-2-methyl-3-(all-trans-polyprenyl)benzene-1,4-diol => 2-Polyprenyl-3-methyl-6-methoxy-1,4-benzoquinone. Reaction R13456. No gene is listed for this step.
8. 2-Polyprenyl-3-methyl-6-methoxy-1,4-benzoquinone <=> 2-Polyprenyl-3-methyl-5-hydroxy-6-methoxy-1,4-benzoquinone. 2-Polyprenyl-3-methyl-6-methoxy-1,4-benzoquinone + NADH + Oxygen <=> 2-Polyprenyl-3-methyl-5-hydroxy-6-methoxy-1,4-benzoquinone + NAD+ + H2O (R13408, EC 1.14.13.253). Catalysed by 3-demethoxyubiquinone 3-hydroxylase (NADH): COQ7 (101671618).
9. 2-Polyprenyl-3-methyl-5-hydroxy-6-methoxy-1,4-benzoquinone <=> Ubiquinone. 2-Polyprenyl-3-methyl-5-hydroxy-6-methoxy-1,4-benzoquinone + S-Adenosyl-L-methionine <=> Ubiquinone + S-Adenosyl-L-homocysteine (R08781, EC 2.1.1.64). Catalysed by polyprenyldihydroxybenzoate methyltransferase / 3-demethylubiquinol 3-O-methyltransferase: COQ3.

Reaction sequence 27
1. D-Glucose 1-phosphate <=> UDP-glucose. UTP + D-Glucose 1-phosphate <=> Diphosphate + UDP-glucose (R00289, EC 2.7.7.9). Catalysed by UTP--glucose-1-phosphate uridylyltransferase: UGP2 (101676847).
2. UDP-glucose <=> UDP-glucuronate. Reaction R00286 (UGDH), as in step 1 of reaction sequence 16.
3. UDP-glucuronate <=> beta-D-Glucuronoside. Reaction R01383 (101670318, 101674159, 101674734, 101675050, 101691729), as in step 2 of reaction sequence 16.
4. beta-D-Glucuronoside <=> D-Glucuronate. Reaction R01478 (GUSB, KL), as in step 3 of reaction sequence 16.
5. D-Glucuronate <=> L-Gulonate. Reaction R01481 (AKR1A1), as in step 4 of reaction sequence 16.
6. L-Gulonate <=> L-Gulono-1,4-lactone. L-Gulono-1,4-lactone + H2O <=> L-Gulonate (R02933, EC 3.1.1.17). Catalysed by gluconolactonase: RGN (101683471).
7. L-Gulono-1,4-lactone => Ascorbate. L-Gulono-1,4-lactone + Oxygen <=> L-xylo-Hexulonolactone + Hydrogen peroxide (R03184, EC 1.1.3.8). Catalysed by L-gulonolactone oxidase: 101690348. Then: Ascorbate <=> L-xylo-Hexulonolactone (R00647). Non-enzymatic. Alternatively: L-Gulono-1,4-lactone + Oxygen <=> Ascorbate + Hydrogen peroxide (R10053, EC 1.1.3.8). Catalysed by L-gulonolactone oxidase: 101690348.

Reaction sequence 28
1. L-Tryptophan <=> L-Formylkynurenine. Reaction R00678 (TDO2, IDO1, IDO2), as in step 1 of reaction sequence 24.
2. L-Formylkynurenine <=> L-Kynurenine. Reaction R01959 (AFMID), as in step 2 of reaction sequence 24.
3. L-Kynurenine <=> 3-Hydroxy-L-kynurenine. Reaction R01960 (KMO), as in step 3 of reaction sequence 24.
4. 3-Hydroxy-L-kynurenine <=> 3-Hydroxyanthranilate. Reaction R02668 (KYNU), as in step 4 of reaction sequence 24.

Name of this pathway: Metabolic pathways - Mustela putorius furo (domestic ferret)
KEGG pathway mpuf01100
